Cardiolipin Biosynthesis CL(14:0/15:0/i-15:0/i-22:0) (SMP0273961)

Organism: Mus musculus
Category: Metabolite Pathway / Metabolic

Summary
Cardiolipin (CL) is an important component of the inner mitochondrial membrane where it constitutes about 20% of the total lipid composition. It is essential for the optimal function of numerous enzymes that are involved in mitochondrial energy metabolism (Wikipedia). Cardiolipin biosynthesis occurs mainly in the mitochondria, but there also exists an alternative synthesis route for CDP-diacylglycerol that takes place in the endoplasmic reticulum. This second route may supplement this pathway. All membrane-localized enzymes are coloured dark green in the image. First, dihydroxyacetone phosphate (or glycerone phosphate) from glycolysis is used by the cytosolic enzyme glycerol-3-phosphate dehydrogenase [NAD(+)] to synthesize sn-glycerol 3-phosphate. Second, the mitochondrial outer membrane enzyme glycerol-3-phosphate acyltransferase esterifies an acyl-group to the sn-1 position of sn-glycerol 3-phosphate to form 1-acyl-sn-glycerol 3-phosphate (lysophosphatidic acid or LPA). Third, the enzyme 1-acyl-sn-glycerol-3-phosphate acyltransferase converts LPA into phosphatidic acid (PA or 1,2-diacyl-sn-glycerol 3-phosphate) by esterifying an acyl-group to the sn-2 position of the glycerol backbone. PA is then transferred to the inner mitochondrial membrane to continue cardiolipin synthesis. Fourth, magnesium-dependent phosphatidate cytidylyltransferase catalyzes the conversion of PA into CDP-diacylglycerol. Fifth, CDP-diacylglycerol--glycerol-3-phosphate 3-phosphatidyltransferase synthesizes phosphatidylglycerophosphate (PGP). Sixth, phosphatidylglycerophosphatase and protein-tyrosine phosphatase dephosphorylates PGP to form phosphatidylglycerol (PG). Last, cardiolipin synthase catalyzes the synthesis of cardiolipin by transferring a phosphatidyl group from a second CDP-diacylglycerol to PG. It requires a divalent metal cation cofactor.

References
PMID 3027100, PMID 3755721, PMID 3015943, PMID 1721057, PMID 16682971, PMID 16141072